Porphyrin and chlorophyll metabolism in Leptospira borgpetersenii serovar Hardjo-bovis (strain L550)
Subsystem of Path2Models BMID000000140936, a genome-scale metabolic model of Leptospira borgpetersenii serovar Hardjo-bovis (strain L550). It holds 42 reactions and 29 genes.
The model assigns no subsystems; reactions are grouped by the KEGG pathway of their KEGG reaction, so a group may be only a fragment of its pathway. Arrows are two-way because the pipeline did not curate directions.

1. protoheme IX farnesyltransferase, EC 2.5.1.-
   H2O + heme b + Farnesyl diphosphate <=> diphosphate(3-) + ferroheme o  (intracellular)
   Genes: LBL_0272

2. R07412
   ferroheme o <=> heme a  (intracellular)
   Genes: LBL_0273

3. L-glutamate:tRNA(Glu) ligase (AMP-forming), EC 6.1.1.17, 6.1.1.24
   ATP + L-glutamate + tRNA(Glu) <=> diphosphate(3-) + AMP + L-glutamyl-tRNA(Glu)  (intracellular)
   Genes: LBL_0256

4. L-glutamate-semialdehyde: NADP+ oxidoreductase(L-glutamyl-tRNA(Glu)-forming), EC 1.2.1.70
   H(+) + NADPH + L-glutamyl-tRNA(Glu) <=> (S)-4-amino-5-oxopentanoic acid zwitterion + NADP(+) + tRNA(Glu)  (intracellular)
   Genes: LBL_4008

5. (S)-4-Amino-5-oxopentanoate 4,5-aminomutase, EC 5.4.3.8
   5-aminolevulinate <=> (S)-4-amino-5-oxopentanoic acid zwitterion  (intracellular)
   Genes: LBL_4011

6. R05222, EC 2.7.7.62
   H(+) + GTP + adenosylcobinamide phosphate(1-) <=> diphosphate(3-) + adenosylcobinamide-GDP  (intracellular)
   Genes: LBL_4205

7. R05223, EC 2.7.8.26
   H(+) + GMP(3-) + adenosylcobalamin <=> adenosylcobinamide-GDP + alpha-ribazole  (intracellular)
   Genes: LBL_0244

8. R04594, EC 3.1.3.73
   alpha-ribazole + phosphate <=> alpha-ribazole 5'-phosphate(2-) + H2O  (intracellular)
   Genes: LBL_0243

9. Nicotinate-nucleotide:dimethylbenzimidazole phospho-D-ribosyltransferase, EC 2.4.2.21
   H(+) + alpha-ribazole 5'-phosphate(2-) + nicotinate <=> 5,6-dimethylbenzimidazole + nicotinate beta-D-ribonucleotide  (intracellular)
   Genes: LBL_0245

10. protoheme ferro-lyase (protoporphyrin-forming), EC 4.99.1.1
   2 H(+) + heme b <=> Fe(2+) + Protoporphyrin  (intracellular)
   Genes: LBL_4018

11. S-Adenosyl-L-methionine:uroporphyrin-III C-methyltransferase, EC 4.99.1.4
   H(+) + 2 H(+) + siroheme <=> Fe(2+) + sirohydrochlorin  (intracellular)
   Genes: LBL_0233

12. S-Adenosyl-L-methionine:uroporphyrin-III C-methyltransferase, EC 1.3.1.76, 2.1.1.107
   H(+) + NADH(2-) + sirohydrochlorin <=> NAD(+) + dihydrosirohydrochlorin  (intracellular)
   Genes: LBL_0233

13. S-adenosyl-L-methionine:uroporphyrin-III C-methyltransferase, EC 2.1.1.107
   H(+) + 2 S-adenosyl-L-homocysteine + dihydrosirohydrochlorin <=> 2 S-adenosyl-L-methionine + uroporphyrinogen III(8-)  (intracellular)
   Genes: LBL_0232

14. coproporphyrinogen-III:S-adenosyl-L-methionine oxidoreductase(decarboxylating), EC 1.3.99.22
   2 CO(2) + 2 5'-deoxyadenosine + protoporphyrinogen(2-) + 2 L-methionine zwitterion <=> 2 S-adenosyl-L-methionine + coproporphyrinogen III(4-)  (intracellular)
   Genes: LBL_1136 or LBL_4015

15. S-adenosyl-L-methionine:cobalt-factor-II C20-methyltransferase, EC 2.1.1.151
   H(+) + S-adenosyl-L-homocysteine + cobalt-factor III <=> S-adenosyl-L-methionine + cobalt-sirohydrochlorin  (intracellular)
   Genes: LBL_4198

16. R05809, EC 2.1.1.131
   S-adenosyl-L-homocysteine + cobalt-precorrin 4 <=> S-adenosyl-L-methionine + cobalt-precorrin 3  (intracellular)
   Genes: LBL_4200

17. cobalt-precorrin-4 methyltransferase, EC 2.1.1.133
   H(+) + S-adenosyl-L-homocysteine + cobalt-precorrin 5 <=> S-adenosyl-L-methionine + cobalt-precorrin 4  (intracellular)
   Genes: LBL_4201

18. S-adenosyl-L-methionine:precorrin-4 C20-methyltransferase, EC 2.1.1.130
   H(+) + precorrin-3A(7-) + S-adenosyl-L-homocysteine <=> S-adenosyl-L-methionine + dihydrosirohydrochlorin  (intracellular)
   Genes: LBL_4198

19. S-adenosyl-L-methionine:precorrin-3B C17-methyltransferase, EC 2.1.1.131
   2 H(+) + precorrin-4(8-) + S-adenosyl-L-homocysteine <=> precorrin-3B(7-) + S-adenosyl-L-methionine  (intracellular)
   Genes: LBL_4200

20. S-adenosyl-L-methionine:precorrin-4 C11 methyltransferase, EC 2.1.1.133
   H(+) + precorrin-5(8-) + S-adenosyl-L-homocysteine <=> precorrin-4(8-) + S-adenosyl-L-methionine  (intracellular)
   Genes: LBL_4201

21. S-Adenosyl-L-methionine:1-precorrin-6Y C5,15-methyltransferase (C-12-decarboxylating), EC 2.1.1.132
   2 H(+) + CO(2) + precorrin-8X(7-) + 2 S-adenosyl-L-homocysteine <=> 2 S-adenosyl-L-methionine + precorrin-6B  (intracellular)
   Genes: LBL_4197

22. S-adenosyl-L-methionine:cobalt-precorrin-5B (C1)-methyltransferase, EC 2.1.1.195
   2 H(+) + S-adenosyl-L-homocysteine + cobalt-precorrin-6A <=> S-adenosyl-L-methionine + Cobalt-precorrin 5B  (intracellular)
   Genes: LBL_4195

23. cobalt-precorrin 5A acylhydrolase, EC 3.7.1.12
   H(+) + acetaldehyde + Cobalt-precorrin 5B <=> 2 H(+) + H2O + cobalt-precorrin 5  (intracellular)
   Genes: LBL_4199

24. Coproporphyrinogen:oxygen oxidoreductase(decarboxylating), EC 1.3.3.3
   2 H(+) + dioxygen + coproporphyrinogen III(4-) <=> 2 CO(2) + 2 H2O + protoporphyrinogen(2-)  (intracellular)
   Genes: LBL_4015 or LBL_1136

25. Uroporphyrinogen-III carboxy-lyase, EC 4.1.1.37
   4 H(+) + uroporphyrinogen III(8-) <=> 4 CO(2) + coproporphyrinogen III(4-)  (intracellular)
   Genes: LBL_4014

26. Uroporphyrinogen I carboxy-lyase, EC 4.1.1.37
   4 H(+) + uroporphyrinogen I <=> 4 CO(2) + coproporphyrinogen I  (intracellular)
   Genes: LBL_4014

27. protoporphyrinogen-IX:oxygen oxidoreductase, EC 1.3.3.4
   3 hydrogen peroxide + Protoporphyrin <=> protoporphyrinogen(2-) + 3 dioxygen  (intracellular)
   Genes: LBL_4017

28. Hemoglobin:oxygen oxidoreductase (alpha-methylene-oxydizing, hydroxylating), EC 1.14.99.3
   Fe(3+) + 3 H2O + carbon monoxide(1+) + biliverdin(2-) + FAD + globin <=> FADH2 + 3 dioxygen + hemoglobin  (intracellular)
   Genes: LBL_4180

29. protoporphyrinogen IX:menaquinone oxidoreductase, EC 1.3.5.3
   Protoporphyrin + 3 Menaquinol <=> protoporphyrinogen(2-) + 3 Menaquinone  (intracellular)
   Genes: LBL_4017

30. porphobilinogen:(4-[2-carboxyethyl]-3-[carboxymethyl]pyrrol-2-yl)methyltransferase (hydrolysing), EC 2.5.1.61, 4.2.1.24, 4.3.1.8
   H2O + 4 porphobilinogen(1-) <=> 4 NH4(+) + preuroporphyrinogen(8-)  (intracellular)
   Genes: LBL_4009

31. 5-aminolevulinate hydro-lyase (adding 5-aminolevulinate and cyclizing; porphobilinogen-forming), EC 4.2.1.24
   H(+) + 2 H2O + porphobilinogen(1-) <=> 2 5-aminolevulinate  (intracellular)
   Genes: LBL_4010

32. Precorrin 8X 11,12-methylmutase, EC 5.4.1.2
   H(+) + precorrin-8X(7-) <=> hydrogenobyrinate  (intracellular)
   Genes: LBL_4196

33. R05224, EC 6.3.5.9
   2 H2O + 2 ATP + 2 L-glutamine zwitterion + hydrogenobyrinate <=> 2 H(+) + 2 ADP + 2 L-glutamate + 2 phosphate + hydrogenobyrinate a,c-diamide  (intracellular)
   Genes: LBL_4203

34. cobyrinate:L-glutamine amido-ligase (ADP-forming), EC 6.3.5.11
   2 H(+) + 2 ADP + 2 L-glutamate + 2 phosphate + cob(II)yrinic acid a,c diamide(4-) <=> cob(II)yrinate(6-) + 2 H2O + 2 ATP + 2 L-glutamine zwitterion  (intracellular)
   Genes: LBL_4203

35. R05814, EC 5.4.1.2
   cob(II)yrinate(6-) <=> cobalt-precorrin-8X  (intracellular)
   Genes: LBL_4196

36. ATP:cob(I)yrinic acid-a,c-diamide Cobeta-adenosyltransferase, EC 2.5.1.17
   H(+) + ATP + Cob(I)yrinate a,c diamide <=> adenosylcob(III)yrinate a,c-diamide + triphosphate(4-)  (intracellular)
   Genes: LBL_4202

37. ATP:cobinamide Cobeta-adenosyltransferase, EC 2.5.1.17
   H(+) + cob(I)inamide + ATP <=> triphosphate(4-) + adenosylcobinamide  (intracellular)
   Genes: LBL_4202

38. R05221, EC 2.7.1.156
   H(+) + ADP + adenosylcobinamide phosphate(1-) <=> ATP + adenosylcobinamide  (intracellular)
   Genes: LBL_4205

39. R06558, EC 2.7.1.156
   H(+) + GTP + adenosylcobinamide <=> H(+) + GDP(2-) + adenosylcobinamide phosphate(1-)  (intracellular)
   Genes: LBL_4205

40. adenosylcobyric acid:(R)-1-aminopropan-2-yl phosphate ligase, EC 6.3.1.10
   H(+) + ADP + adenosylcobinamide phosphate(1-) + phosphate <=> (R)-1-ammoniopropan-2-yl phosphate(1-) + ATP + adenosylcobyrate  (intracellular)
   Genes: LBL_4207

41. adenosylcobyric acid:(R)-1-aminopropan-2-ol ligase (ADP-forming), EC 6.3.1.10
   H(+) + adenosylcobinamide + ADP + phosphate <=> (2R)-2-hydroxypropylammonium + ATP + adenosylcobyrate  (intracellular)
   Genes: LBL_4207

42. adenosylcobinamide amidohydrolase, EC 3.5.1.90
   H2O + adenosylcobinamide <=> (2R)-2-hydroxypropylammonium + adenosylcobyrate  (intracellular)
   Genes: LBL_4207

Genes: LBL_1136, LBL_4015, LBL_0272, LBL_4018, LBL_4017, LBL_4014, LBL_0232, LBL_4009, LBL_4010, LBL_4011, LBL_4008, LBL_0256, LBL_0233, LBL_4198, LBL_4200, LBL_4201, LBL_4196, LBL_4203, LBL_4202, LBL_4205, LBL_0244, LBL_0243, LBL_0245, LBL_0273, LBL_4207, LBL_4197, LBL_4199, LBL_4195, LBL_4180